AGORA2 Acinetobacter lwoffii NIPH 715: Ascorbate and aldarate metabolism
Organism: Acinetobacter lwoffii NIPH 715
3 reactions and 2 genes.

- 5-Dehydro-4-deoxy-D-glucarate => 2-Hydroxy-3-oxopropanoate + Pyruvate in the cytosol. 5-dehydro-4-deoxyglucarate aldolase (EC 4.1.2.20), encoded by F980_RS03705. MetaNetX MNXR2674.
- 2-Hydroxy-3-oxopropanoate + Pyruvate <=> 2-Dehydro-3-deoxy-D-glucarate in the cytosol. 2-dehydro-3-deoxyglucarate aldolase (EC 4.1.2.20), encoded by F980_RS03705. MetaNetX MNXR6097.
- L-gulono-1,4-lactone + H2O <=> L-gulonate + H+ in the cytosol. L-Gulono-1,4-lactone lactonohydrolase, encoded by pth [WP_004645783.1].

Genes: F980_RS03705, pth